Path2Models BMID000000140559: Ether lipid metabolism
Organism: Gordonia bronchialis (strain ATCC 25592 / DSM 43247 / JCM 3198 / NCTC 10667)
1 reaction and 1 gene.
The model assigns no subsystems; reactions are grouped by the KEGG pathway of their KEGG reaction, so a group may be only a fragment of its pathway. Arrows are two-way because the pipeline did not curate directions.

1. 1-Acyl-glycerone-3-phosphate:long-chain-alcohol O-3-phospho-2-oxopropanyltransferase, EC 2.5.1.26
   1-acylglycerone 3-phosphate + fatty alcohol <=> Long-chain acid anion + O-alkylglycerone phosphate  (intracellular)
   Genes: Gbro_4399